Cysteine Metabolism in an organism or community that the file does not name
Subsystem of iCTH669 (maranasgroup/ctRBA), a genome-scale metabolic model of an organism or community that the file does not name. It holds 11 reactions and 14 genes.
The model file names no subsystems; reactions are grouped by the subsystem or pathway that their identifiers have in BiGG, VMH, KEGG or MetaCyc, so a group may be only a fragment of its pathway.

- APS_c + ATP_c → ADP_c + H plus c + 3 phosphoadenylylsulfate c in the cytosol. Adenylyl-sulfate kinase (EC 2.7.1.25), encoded by GenBank_sulfate_adenylyltransferase,_large_subunit_Clo1313_0120.
- H plus c + Mercaptopyruvate_c + NADH_c → 3 Mercaptolactate c + NAD_c in the cytosol. 3-Mercaptolactate:NAD+ oxidoreductase irreversible (EC 1.1.1.27), encoded by GenBank_L__lactate_dehydrogenase_Clo1313_1878 or GenBank_L__lactate_dehydrogenase_Clo1313_1160.
- 3 phosphoadenylylsulfate c + Reduced thioredoxin → H plus c + Adenosine 3 5 bisphosphate c + Sulfite_c + Oxidized thioredoxin in the cytosol. Phosphoadenylyl-sulfate reductase (thioredoxin) (EC 1.8.4.8), encoded by GenBank_adenylylsulfate_reductase,_thioredoxin_dependent_Clo1313_0118 or GenBank_phosphoadenosine_phosphosulfate_reductase_Clo1313_0119.
- H2O_c + Adenosine 3 5 bisphosphate c → AMP_c + Phosphate_c in the cytosol. 3',5'-bisphosphate nucleotidase (EC 2.7.1.25), encoded by GenBank_sulfate_adenylyltransferase,_large_subunit_Clo1313_0120.
- Acetyl CoA c + L Serine c → O Acetyl L serine c + CoA_c in the cytosol. Serine O-acetyltransferase (EC 2.3.1.30), encoded by GenBank_serine_O__acetyltransferase_Clo1313_2724.
- O Acetyl L serine c + H2S_c → Acetate_c + L Cysteine c in the cytosol. Cysteine synthase (EC 2.5.1.47, 2.5.1.65), encoded by GenBank_cysteine_synthase_A_Clo1313_2532 or GenBank_Pyridoxal__5'__phosphate__dependent_protein_beta_subunit_Clo1313_2326.
- Cys Gly c + H2O_c ⇌ L Cysteine c + Glycine_c in the cytosol. Alanyl aminopeptidase (cys-gly) (EC 3.4.11.1, 3.4.11.2, 3.4.11.23, 3.4.13.3), encoded by GenBank_aminoacyl__histidine_dipeptidase_Clo1313_0700.
- O Acetyl L serine c + H2S2O3_c → Acetate_c + H plus c + S sulfocysteine c in the cytosol. O-acetyl-L-serine sulfhydrylase (EC 2.5.1.47, 2.5.1.48), encoded by GenBank_cysteine_synthase_A_Clo1313_2532 or GenBank_Pyridoxal__5'__phosphate__dependent_protein_beta_subunit_Clo1313_2326 or GenBank_Cys/Met_metabolism_pyridoxal__phosphate__dependent_protein_Clo1313_0388.
- O Acetyl L serine c + Reduced thioredoxin + H2S2O3_c → Acetate_c + L Cysteine c + H plus c + Sulfite_c + Oxidized thioredoxin in the cytosol. Cysteine synthase Thiosulfate (EC 2.5.1.47, 2.5.1.49), encoded by GenBank_cysteine_synthase_A_Clo1313_2532 or GenBank_Pyridoxal__5'__phosphate__dependent_protein_beta_subunit_Clo1313_2326 or GenBank_O__acetylhomoserine/O__acetylserine_sulfhydrylase_Clo1313_2534 or GenBank_Cysteine_synthase_Clo1313_2335.
- L Glutamate c + Mercaptopyruvate_c → 2 Oxoglutarate c + L Cysteine c in the cytosol. Cysteine transaminase (EC 2.6.1.1), encoded by GenBank_aminotransferase_class_I_and_II_Clo1313_1467 or GenBank_aminotransferase_class_I_and_II_Clo1313_1657.
- L Cysteate c + 2 Oxoglutarate c ⇌ 3 Sulfopyruvate c + L Glutamate c in the cytosol. Aspartate aminotransferase, cysteate forming (EC 2.6.1.1), encoded by GenBank_aminotransferase_class_I_and_II_Clo1313_1467 or GenBank_aminotransferase_class_I_and_II_Clo1313_1657.

Genes: GenBank_sulfate_adenylyltransferase,_large_subunit_Clo1313_0120, GenBank_serine_O__acetyltransferase_Clo1313_2724, GenBank_aminotransferase_class_I_and_II_Clo1313_1467, GenBank_aminotransferase_class_I_and_II_Clo1313_1657, GenBank_cysteine_synthase_A_Clo1313_2532, GenBank_Pyridoxal__5'__phosphate__dependent_protein_beta_subunit_Clo1313_2326, GenBank_aminoacyl__histidine_dipeptidase_Clo1313_0700, GenBank_adenylylsulfate_reductase,_thioredoxin_dependent_Clo1313_0118, GenBank_phosphoadenosine_phosphosulfate_reductase_Clo1313_0119, GenBank_L__lactate_dehydrogenase_Clo1313_1878, GenBank_L__lactate_dehydrogenase_Clo1313_1160, GenBank_Cys/Met_metabolism_pyridoxal__phosphate__dependent_protein_Clo1313_0388, GenBank_O__acetylhomoserine/O__acetylserine_sulfhydrylase_Clo1313_2534, GenBank_Cysteine_synthase_Clo1313_2335